# Cardiolipin Biosynthesis CL(18:2(9Z,12Z)/20:4(5Z,8Z,11Z,14Z)/22:5(4Z,7Z,10Z,13Z,16Z)/22:6(4Z,7Z,10Z,13Z,16Z,19Z)) (SMP0218277)

Organism: Homo sapiens
Category: Metabolite Pathway / Metabolic

## Summary
Cardiolipin (CL) is an important component of the inner mitochondrial membrane where it constitutes about 20% of the total lipid composition. It is essential for the optimal function of numerous enzymes that are involved in mitochondrial energy metabolism (Wikipedia). Cardiolipin biosynthesis occurs mainly in the mitochondria, but there also exists an alternative synthesis route for CDP-diacylglycerol that takes place in the endoplasmic reticulum. This second route may supplement this pathway. All membrane-localized enzymes are coloured dark green in the image. First, dihydroxyacetone phosphate (or glycerone phosphate) from glycolysis is used by the cytosolic enzyme glycerol-3-phosphate dehydrogenase [NAD(+)] to synthesize sn-glycerol 3-phosphate. Second, the mitochondrial outer membrane enzyme glycerol-3-phosphate acyltransferase esterifies an acyl-group to the sn-1 position of sn-glycerol 3-phosphate to form 1-acyl-sn-glycerol 3-phosphate (lysophosphatidic acid or LPA). Third, the enzyme 1-acyl-sn-glycerol-3-phosphate acyltransferase converts LPA into phosphatidic acid (PA or 1,2-diacyl-sn-glycerol 3-phosphate) by esterifying an acyl-group to the sn-2 position of the glycerol backbone. PA is then transferred to the inner mitochondrial membrane to continue cardiolipin synthesis. Fourth, magnesium-dependent phosphatidate cytidylyltransferase catalyzes the conversion of PA into CDP-diacylglycerol. Fifth, CDP-diacylglycerol--glycerol-3-phosphate 3-phosphatidyltransferase synthesizes phosphatidylglycerophosphate (PGP). Sixth, phosphatidylglycerophosphatase and protein-tyrosine phosphatase dephosphorylates PGP to form phosphatidylglycerol (PG). Last, cardiolipin synthase catalyzes the synthesis of cardiolipin by transferring a phosphatidyl group from a second CDP-diacylglycerol to PG. It requires a divalent metal cation cofactor.

## References
PMID 16678169, PMID 21173190, PMID 22409430, PMID 18238778, PMID 16460752, PMID 24549054, PMID 7772607, PMID 14702039, PMID 17974005